1376.123 (emmamglass/ProbioticsAndWomensHealth): Tryptophan metabolism
Organism: Aerococcus urinae
8 reactions and 8 genes.
The model file names no subsystems; reactions are grouped by the subsystem or pathway that their identifiers have in BiGG, VMH, KEGG or MetaCyc, so a group may be only a fragment of its pathway.
The model names genes by KEGG entries, such as aun:AWM73_04225. These are probably homologs, not this organism's own genes.

1. Arylformamidase (rxn34212_c), EC 3.5.1.9
   N-Formylkynurenine + H2O <=> L-Kynurenine + Formate + H+  (cytosol)
   Genes: smu:SMU_1172c

2. Aryl-formylamine amidohydrolase (rxn03362_c), EC 3.5.1.9
   5-Hydroxy-N-formylkynurenine + H2O <=> 5-Hydroxykynurenine + Formate + H+  (cytosol)
   Genes: smu:SMU_1172c

3. N-Formylanthranilate amidohydrolase (rxn00729_c), EC 3.5.1.9
   Formylanthranilate + H2O <=> Anthranilate + Formate + H+  (cytosol)
   Genes: smu:SMU_1172c

4. 5-Hydroxyindoleacetaldehyde:NAD+ oxidoreductase (rxn33432_c), EC 1.2.1.3
   5-Hydroxyindoleacetaldehyde + H2O + NAD <=> 5-Hydroxyindoleacetate + NADH + 2 H+  (cytosol)
   Genes: aun:AWM73_04225 or aun:AWM73_00945

5. Indole-3-acetaldehyde:NAD+ oxidoreductase (rxn31901_c), EC 1.2.1.3
   Indoleacetaldehyde + H2O + NAD <=> Indoleacetate + NADH + 2 H+  (cytosol)
   Genes: aun:AWM73_04225 or aun:AWM73_00945

6. Acetyl-CoA:aralkylamine N-acetyltransferase (rxn02084_c), EC 2.3.1.87
   Serotonin + Acetyl-CoA => N-Acetylserotonin + CoA + H+  (cytosol)
   Genes: bgj:AWC36_13950

7. Indole Acetamide Hydrolase (rxn38702_c), EC 3.5.1.4
   Indole-3-acetamide + H2O => NH3 + Indoleacetate  (cytosol)
   Genes: aun:AWM73_00930 or lagg:B0E33_10030 or vei:Veis_0353

8. Hydorogen-peroxide:hydrogen-peroxide oxidoreductase (rxn11962_c), EC 1.11.1.21, 1.11.1.6
   2 3-Hydroxyanthranilate + 4 O2 => 2 O2- + Cinnavalininate + 2 H2O2 + 2 H+  (cytosol)
   Genes: hda:BB347_06100